Saccharomyces cerevisiae_ActSeekN-M-2459.900716071449 (SandraCastilloPriego/CarveFungi): genome-scale metabolic model of Saccharomyces cerevisiae
File Saccharomyces cerevisiae_ActSeekN-M-2459.900716071449.sbml in the GitHub repository SandraCastilloPriego/CarveFungi.
Metabolic model of Saccharomyces cerevisiae_ActSeekN-M. This model was reconstructed with CarveMe for Fungi.

The model has 1414 reactions, 1165 metabolites and 639 genes. Metabolites by compartment: cytosol 655, mitochondrion 208, endoplasmic reticulum 122, peroxisome 77, extracellular 60, nucleus 27, lipid particle 16.
The model file names no subsystems; reactions are grouped by the subsystem or pathway that their identifiers have in BiGG, VMH, KEGG or MetaCyc, so a group may be only a fragment of its pathway.

Subsystems (reactions, genes):
- Reactions with no subsystem: 336, 160
- Transport: 271, 18
- Exchange and demand reactions: 68, 0
- Pyrimidine metabolism: 55, 33
- Purine metabolism: 50, 47
- Fatty acid biosynthesis: 48, 3
- Glycine, serine and threonine metabolism: 26, 23
- Glycerophospholipid metabolism: 22, 19
- Glycolysis / Gluconeogenesis: 21, 35
- Arginine and proline metabolism: 21, 16
- Steroid biosynthesis: 20, 3
- Pyruvate metabolism: 20, 20
- N-Glycan biosynthesis: 20, 0
- Alanine, aspartate and glutamate metabolism: 19, 36
- Aminoacyl-tRNA biosynthesis: 19, 19
- Fatty acid elongation: 18, 4
- Nicotinate and nicotinamide metabolism: 16, 20
- Phenylalanine, tyrosine and tryptophan biosynthesis: 15, 8
- Inositol phosphate metabolism: 15, 35
- Sphingolipid metabolism: 14, 6
- Cysteine and methionine metabolism: 14, 18
- Glycerolipid metabolism: 12, 18
- Fructose and mannose metabolism: 12, 13
- Tryptophan metabolism: 12, 11
- Folate biosynthesis: 12, 4
- Thiamine metabolism: 11, 6
- Pantothenate and CoA biosynthesis: 10, 16
- Citrate cycle (TCA cycle): 10, 15
- Pentose phosphate pathway: 10, 22
- Phenylalanine metabolism: 10, 12
- One carbon pool by folate: 10, 7
- Riboflavin metabolism: 9, 8
- Lysine biosynthesis: 9, 7
- Porphyrin and chlorophyll metabolism: 9, 6
- Terpenoid backbone biosynthesis: 8, 8
- Glutathione metabolism: 7, 9
- Valine, leucine and isoleucine biosynthesis: 7, 6
- Lysine degradation: 7, 2
- Ubiquinone and other terpenoid-quinone biosynthesis: 7, 8
- Histidine metabolism: 7, 2
- Galactose metabolism: 6, 6
- Glyoxylate and dicarboxylate metabolism: 6, 7
- Biosynthesis of unsaturated fatty acids: 6, 0
- Carotenoid biosynthesis: 6, 0
- Amino sugar and nucleotide sugar metabolism: 6, 6
- Starch and sucrose metabolism: 6, 11
- Valine, leucine and isoleucine degradation: 6, 2
- fatty acid elongation -- saturated: 6, 1
- Fatty Acid Degradation: 5, 2
- Pentose and glucuronate interconversions: 5, 8
- Tyrosine metabolism: 5, 3
- Sulfur metabolism: 5, 7
- Propanoate metabolism: 5, 2
- oleate beta-oxidation (isomerase-dependent, yeast): 5, 2
- Butanoate metabolism: 3, 2
- Carbon fixation in photosynthetic organisms: 3, 5
- Streptomycin biosynthesis: 3, 3
- Nitrogen metabolism: 3, 1
- L-leucine degradation III: 2, 1
- superpathway of ergosterol biosynthesis I: 2, 0
- Retinol metabolism: 2, 0
- beta-Alanine metabolism: 2, 4
- Carbon fixation pathways in prokaryotes: 2, 2
- Biotin metabolism: 2, 1
- NAD/NADH phosphorylation and dephosphorylation: 2, 1
- (aminomethyl)phosphonate degradation: 2, 2
- aminopropanol phosphate biosynthesis II: 1, 1
- superpathway of branched chain amino acid biosynthesis: 1, 1
- Toluene degradation: 1, 0
- Chloroalkane and chloroalkene degradation: 1, 0
- pyruvate fermentation to acetate and lactate I: 1, 4
- superpathway of cytosolic glycolysis (plants), pyruvate dehydrogenase and TCA cycle: 1, 3
- Synthesis and degradation of ketone bodies: 1, 0
- ophiobolin F biosynthesis: 1, 1
- sedoheptulose bisphosphate bypass: 1, 2
- polyphosphate metabolism: 1, 3
- inositol diphosphates biosynthesis: 1, 1
- Ether lipid metabolism: 1, 0
- tRNA splicing I: 1, 0
- firefly bioluminescence: 1, 3
- superpathway of chorismate metabolism: 1, 1
- L-isoleucine degradation II: 1, 2
- formaldehyde assimilation I (serine pathway): 1, 0
- L-tryptophan degradation XI (mammalian, via kynurenine): 1, 0
- vanillin biosynthesis I: 1, 0
- N6-L-threonylcarbamoyladenosine37-modified tRNA biosynthesis: 1, 1
- Various types of N-glycan biosynthesis: 1, 0

Biomass reaction BIOMASS - artificial: 0.253 (1->3)-beta-D-glucan 1 g [cytosol] + 0.048 ash 1 g [cytosol] + 60 ATP(4-) [cytosol] + 0.01 chitin 1 g [cytosol] + 0.005 DNA 1 g [cytosol] + 0.1 glycogen 1 g [cytosol] + 60 water [cytosol] + 0.07 Mannan [cytosol] + 0.075 lipid [cytosol] + 0.36 protein [cytosol] + 0.058 RNA 1 g [cytosol] + 0.001 sterol [endoplasmic reticulum] + 0.015 Trehalose 1 g [cytosol] + 0.0001 ferricytochrome c [cytosol] + 0.0001 ferrocytochrome c [cytosol] + 0.0001 retinoate [cytosol] + 0.0001 thiamine(+) triphosphate(4-) [cytosol] + 0.0001 riboflavin(1-) [cytosol] + 0.0001 biotinate [cytosol] + 0.0001 ubiquinone-6 [mitochondrion] + 0.0001 coenzyme A(4-) [cytosol] + 0.0001 (6S)-5,6,7,8-tetrahydrofolate [cytosol] => 60 ADP(3-) [cytosol] + biomass 1 gDCW [cytosol] + 60 H+ [cytosol] + 60 hydrogenphosphate [cytosol]